AGORA2 Streptococcus thermophilus LMG 18311: Terpenoid backbone biosynthesis
Organism: Streptococcus thermophilus LMG 18311
5 reactions and 1 gene.

1. 1-deoxy-D-xylulose 5-phosphate synthase (DXPS), EC 4.1.3.37
   Glyceraldehyde 3-phosphate + H+ + Pyruvate → CO2 + 1-deoxy-D-xylulose 5-phosphate  (cytosol)
   MetaNetX MNXR55306

2. geranylgeranyltranstransferase (GGTT), EC 2.5.1.81
   2-trans,6-trans,10-trans-geranylgeranyl diphosphate(3-) + Isopentenyl diphosphate → all-trans-Pentaprenyl diphosphate + Diphosphate  (cytosol)
   Genes: 264199.4.peg.1197
   MetaNetX MNXR71442

3. trans-pentaprenyltranstransferase (PPTT), EC 2.5.1.90
   Isopentenyl diphosphate + all-trans-Pentaprenyl diphosphate → all-trans-Hexaprenyl diphosphate + Diphosphate  (cytosol)
   Genes: 264199.4.peg.1197
   MetaNetX MNXR74519

4. trans-hexaprenyltranstransferase (HEXTT), EC 2.5.1.30
   all-trans-Hexaprenyl diphosphate + Isopentenyl diphosphate → all-trans-Heptaprenyl diphosphate + Diphosphate  (cytosol)
   Genes: 264199.4.peg.1197
   MetaNetX MNXR69238

5. all-trans-Heptaprenyltransferase (HETT), EC 2.5.1.90
   all-trans-Heptaprenyl diphosphate + Isopentenyl diphosphate → all-trans-Octaprenyl diphosphate + Diphosphate  (cytosol)
   Genes: 264199.4.peg.1197
   MetaNetX MNXR74518